One subsystem of Gut microbiome atlas model msp_0950c, a genome-scale metabolic model of Sanguibacteroides justesenii == Gabonibacter massiliensis (metagenomic species pangenome msp_0950c): 3 reactions.
The model file names no subsystems; reactions are grouped by the subsystem or pathway that their identifiers have in BiGG, VMH, KEGG or MetaCyc, so a group may be only a fragment of its pathway.

1. hydrogen-peroxide:hydrogen-peroxide oxidoreductase, EC 1.11.1.6
   2 H2O2 -> 2 H2O + O2  (cytosol)

2. Glycolate:NAD+ oxidoreductase, EC 1.1.1.26, 1.1.1.29
   NADH + Glyoxalate + H+ -> NAD + Glycolate  (cytosol)

3. glycine synthase, EC 2.1.2.10
   NAD + Glycine + Tetrahydrofolate <-> NADH + CO2 + NH3 + 5-10-Methylenetetrahydrofolate  (cytosol)

Subsystem: Glyoxylate and dicarboxylate metabolism